pyrimidine deoxyribonucleotides de novo biosynthesis IV in an organism or community that the file does not name
Subsystem of 370_genome (pavan-kumar-s/community_modelling), a genome-scale metabolic model of an organism or community that the file does not name. It holds 23 reactions and 37 genes.

- H2O + ATP -> H+ + ADP + Phosphate in the cytosol. ATP phosphohydrolase (protein-secreting) (EC 7.6.2.2, 3.6.3.44), encoded by (NODE_1_911130_908266 and (NODE_1_1170925_1169240 or NODE_1_583879_584742 or NODE_1_495699_496640 or NODE_1_346601_345762 or NODE_1_1120526_1119153 or NODE_1_232847_233662 or NODE_1_136682_137443 or NODE_1_511990_512814 or NODE_1_112730_113473 or NODE_1_233730_234515 or NODE_1_1141759_1141013 or NODE_2_648113_646245 or NODE_2_645998_644211 or NODE_2_233839_232064 or NODE_2_631911_630004 or NODE_2_343845_343096 or NODE_2_231716_229923 or NODE_2_121357_119819 or NODE_2_622816_621173 or NODE_2_78955_79710 or NODE_2_138198_137458 or NODE_2_65763_65044 or NODE_2_300305_299544 or NODE_2_329196_330677 or NODE_3_499146_500021 or NODE_3_467493_468266) and NODE_3_135113_133578 and NODE_3_132459_131095 and NODE_3_133469_132582 and NODE_3_79444_78668) or NODE_2_594363_593176.
- ATP + 2'-Deoxy-5-hydroxymethylcytidine-5'-diphosphate <-> ADP + 2'-Deoxy-5-hydroxymethylcytidine-5'-triphosphate in the cytosol. ATP:2'-deoxy-5-hydroxymethylcytidine-5'-diphosphate phosphotransferase (EC 2.7.4.6), no gene assigned.
- ATP + UDP <-> ADP + UTP in the cytosol. ATP:UDP phosphotransferase (EC 2.7.4.6), no gene assigned.
- ATP + GDP <-> ADP + GTP in the cytosol. ATP:GDP phosphotransferase (EC 2.7.4.6), no gene assigned.
- ATP + NDP <-> ADP + NTP in the cytosol. ATP:nucleoside-diphosphate phosphotransferase (EC 2.7.4.6), no gene assigned.
- ATP + CDP <-> ADP + CTP in the cytosol. ATP:CDP phosphotransferase (EC 2.7.4.6), no gene assigned.
- ATP + IDP <-> ADP + ITP in the cytosol. ATP:IDP phosphotransferase (EC 2.7.4.6), no gene assigned.
- ATP + dIDP <-> ADP + dITP in the cytosol. ATP:dIDP phosphotransferase (EC 2.7.4.6), no gene assigned.
- ATP + dADP <-> ADP + dATP in the cytosol. ATP:dADP phosphotransferase (EC 2.7.4.6), no gene assigned.
- ATP + dGDP <-> ADP + dGTP in the cytosol. ATP:dGDP phosphotransferase (EC 2.7.4.6), no gene assigned.
- ATP + dTDP <-> ADP + TTP in the cytosol. ATP:dTDP phosphotransferase (EC 2.7.4.6), no gene assigned.
- H+ + ATP + dTMP <-> ADP + dTDP in the cytosol. ATP:dTMP phosphotransferase (EC 2.7.4.12, 2.7.4.13, 2.7.4.9), encoded by NODE_3_252592_251963.
- H+ + ATP + dUMP <-> ADP + dUDP in the cytosol. ATP:dUMP phosphotransferase (EC 2.7.4.12, 2.7.4.13, 2.7.4.9), encoded by NODE_3_252592_251963.
- ATP + dUDP <-> ADP + dUTP in the cytosol. ATP:dUDP phosphotransferase (EC 2.7.4.6), no gene assigned.
- 5-10-Methylenetetrahydrofolate + dUMP -> Dihydrofolate + dTMP in the cytosol. 5,10-Methylenetetrahydrofolate:dUMP C-methyltransferase (EC 2.1.1.45), encoded by NODE_2_358915_358112.
- 5-10-Methylenetetrahydrofolate + dUMP + FMNH2 <-> H+ + FMN + Tetrahydrofolate + dTMP in the cytosol. TMDSf (EC 2.1.1.45), encoded by NODE_2_358915_358112.
- ATP + dCDP <-> ADP + dCTP in the cytosol. ATP:dCDP phosphotransferase (EC 2.7.4.6), no gene assigned.
- 2 H2O + dCTP -> H+ + PPi + NH3 + dUMP in the cytosol. dCTP aminohydrolase (dUMP-forming) (EC 3.5.4.30), encoded by NODE_3_512197_511631.
- ADP + trdrd -> H2O + dADP + trdox in the cytosol. 2'-Deoxyadenosine 5'-diphosphate:oxidized-thioredoxin 2'-oxidoreductase (EC 1.17.4.1), encoded by NODE_3_494080_496218 and NODE_3_496577_497506.
- H2O + trdox + 2'-Deoxyribonucleoside diphosphate <-> trdrd + Ribonucleoside diphosphate in the cytosol. 2'-Deoxyribonucleoside diphosphate:oxidized-thioredoxin 2'-oxidoreductase (EC 1.17.4.1), encoded by NODE_3_494080_496218 and NODE_3_496577_497506.
- GDP + trdrd -> H2O + dGDP + trdox in the cytosol. 2'-Deoxyguanosine 5'-diphosphate:oxidized-thioredoxin 2'-oxidoreductase (EC 1.17.4.1), encoded by NODE_3_494080_496218 and NODE_3_496577_497506.
- UDP + trdrd -> H2O + dUDP + trdox in the cytosol. 2'-Deoxyuridine 5'-diphosphate:oxidized-thioredoxin 2'-oxidoreductase (EC 1.17.4.1), encoded by NODE_3_494080_496218 and NODE_3_496577_497506.
- CDP + trdrd -> H2O + dCDP + trdox in the cytosol. 2'-Deoxycytidine diphosphate:oxidized-thioredoxin 2'-oxidoreductase (EC 1.17.4.1), encoded by NODE_3_494080_496218 and NODE_3_496577_497506.